NAD salvage pathway II (PNC IV cycle) in an organism or community that the file does not name
Subsystem of bin_013 (David-Lee86/min-com-choc), a genome-scale metabolic model of an organism or community that the file does not name. It holds 5 reactions and 4 genes.

reaction | equation | compartment | EC | gene rule | PMID
NAD+ phosphohydrolase | NAD+ + H2O -> AMP + β-nicotinamide D-ribonucleotide + 2 H+ | cytosol | - | bin_013_contig66_13130_13903_+ | -
Nicotinamide-D-ribonucleotide amidohydrolase | β-nicotinamide D-ribonucleotide + H2O -> ammonium + β-nicotinate D-ribonucleotide | cytosol | - | bin_013_contig74_8591_9082_+ | -
ATP:nicotinamide-nucleotide adenylyltransferase | β-nicotinate D-ribonucleotide + ATP + H+ -> nicotinate adenine dinucleotide + diphosphate | cytosol | - | bin_013_contig21_27890_28534_- | -
Deamino-NAD+:ammonia ligase (AMP-forming) | ammonium + ATP + nicotinate adenine dinucleotide -> H+ + AMP + diphosphate + NAD+ | cytosol | - | bin_013_contig59_7230_8057_+ | -
NAD+ synthase (glutamine-hydrolyzing) | ATP + nicotinate adenine dinucleotide + L-glutamine + H2O -> H+ + L-glutamate + AMP + diphosphate + NAD+ | cytosol | - | bin_013_contig59_7230_8057_+ | -